One subsystem of AGORA2 Prevotella melaninogenica ATCC 25845, a genome-scale metabolic model of Prevotella melaninogenica ATCC 25845, version 2.01: 3 reactions and 4 genes.
Reactions are grouped by the subsystem they have in other AGORA2 strains.

- Acetyl-CoA + ATP + Bicarbonate → ADP + H+ + Malonyl-CoA + phosphate in the cytoplasm. Acetyl Coenzyme A Carboxylase (EC 6.4.1.2), encoded by g.2241.peg.1497.
- acyl carrier protein + Malonyl-CoA ⇌ CoA + Malonyl-[acyl-carrier protein] in the cytoplasm. Malonyl Coenzyme A-Acp Transacylase (EC 2.3.1.85), encoded by g.2241.peg.405.
- acyl carrier protein + Acetyl-CoA ⇌ Acetyl-ACP + CoA in the cytoplasm. Acetyl Coenzyme A Acp Transacylase (EC 2.3.1.38), encoded by g.2241.peg.1441 and g.2241.peg.44.

Genes: g.2241.peg.1497, g.2241.peg.1441, g.2241.peg.44, g.2241.peg.405

Subsystem: Fatty acid oxidation